# Pentose and glucuronate interconversions - Pseudomonas syringae pv. syringae B728a
KEGG pathway psb00040
Organism: Pseudomonas syringae pv. syringae B728a (Prokaryotes > Bacteria > other Gammaproteobacteria > Pseudomonas)
Genes are placed on KEGG's reference pathway by orthology. The organism may not use every step.
Class: Metabolism > Carbohydrate metabolism

Reactions
* UDP-glucose <=> UDP-glucuronate. UDP-glucose + H2O + 2 NAD+ <=> UDP-glucuronate + 2 NADH + 2 H+ (R00286, EC 1.1.1.22). Catalysed by UDPglucose 6-dehydrogenase: Psyr_2696, Psyr_5105.
* D-Xylulose <=> D-Xylulose 5-phosphate. ATP + D-Xylulose <=> ADP + D-Xylulose 5-phosphate (R01639, EC 2.7.1.17). Catalysed by xylulokinase: Psyr_2435.
* D-Glucose 1-phosphate => UDP-glucose. UTP + D-Glucose 1-phosphate <=> Diphosphate + UDP-glucose (R00289, EC 2.7.7.9). Catalysed by UTP--glucose-1-phosphate uridylyltransferase: Psyr_2980.
* 2,5-Dioxopentanoate => 2-Oxoglutarate. 2,5-Dioxopentanoate + NADP+ + H2O <=> 2-Oxoglutarate + NADPH + H+ (R00264, EC 1.2.1.26). Catalysed by 2,5-dioxopentanoate dehydrogenase: Psyr_3157.
* D-Xylose <=> D-Xylulose (R01432, EC 5.3.1.5). Catalysed by xylose isomerase: Psyr_2883.
* D-Ribulose 5-phosphate <=> D-Xylulose 5-phosphate (R01529, EC 5.1.3.1). Catalysed by ribulose-phosphate 3-epimerase: Psyr_4611.
